Tryptophan metabolism in Thermotoga neapolitana (strain ATCC 49049 / DSM 4359 / NS-E)
Subsystem of Path2Models BMID000000141116, a genome-scale metabolic model of Thermotoga neapolitana (strain ATCC 49049 / DSM 4359 / NS-E). It holds 1 reaction.
The model assigns no subsystems; reactions are grouped by the KEGG pathway of their KEGG reaction, so a group may be only a fragment of its pathway. Arrows are two-way because the pipeline did not curate directions.

1. R04293
   H2O + quinolinate(2-) <=> cis,cis-2-amino-3-(3-oxoprop-1-enyl)but-2-enedioate  (intracellular)
   KEGG R04293